One subsystem of SRR9206088.asm1 (Gibbons-Lab/2021_microbiome_course_data), a genome-scale metabolic model of an organism or community that the file does not name: 8 reactions and 5 genes.
The model file names no subsystems; reactions are grouped by the subsystem or pathway that their identifiers have in BiGG, VMH, KEGG or MetaCyc, so a group may be only a fragment of its pathway.

1. DGTP:pyruvate 2-O-phosphotransferase, cytosol, EC 2.7.1.40
   DGDP + H+ + Phosphoenolpyruvate => DGTP + Pyruvate  (cytosol)
   Genes: k141_8_57

2. Allantoin transport in via proton symport
   Allantoin [extracellular space] + H+ [extracellular space] => Allantoin [cytosol] + H+ [cytosol]

3. AP3S
   ADP + ATP + 4 H+ => P1,P3-Bis(5-adenosyl) triphosphate + Diphosphate  (cytosol)
   Genes: k141_55_406

4. TPHAP
   H2O + P1,P3-Bis(5-adenosyl) triphosphate => ADP + AMP + 5 H+  (cytosol)

5. Deoxyguanosine kinase, EC 2.7.1.113, 2.7.1.145, 2.7.1.74
   ATP + Deoxyguanosine => ADP + DGMP + H+  (cytosol)
   Genes: k141_62_162 or k141_8_38

6. GDPDPKE
   ATP + GTP + 6 H+ => AMP + PppGpp  (cytosol)
   Genes: k141_62_196

7. PPGPPDPE
   H2O + PppGpp => GTP + 7 H+ + Diphosphate  (cytosol)
   Genes: k141_62_196

8. DATP:pyruvate O2-phosphotransferase Purine metabolism EC:2.7.1.40
   DADP + H+ + Phosphoenolpyruvate => DATP + Pyruvate  (cytosol)
   Genes: k141_8_57

Subsystem: Purine metabolism